Model Exported from COBRA Toolbox (emilpaulitz/PCM): Salicylic acid biosynthesis
Organism: an organism or community that the file does not name
5 reactions and 2 genes.

1. chorismate hydroxymutase (R01717_EXP_1)
   2 H+, proton + Chorismate => Isochorismate  (chloroplast)
   Genes: ATZin9_1G27410

2. chorismate hydroxymutase (reversible) (R01717_REV_EXP_1)
   Isochorismate => 2 H+, proton + Chorismate  (chloroplast)
   Genes: ATZin9_1G27410

3. chorismate hydroxymutase (R01717_EXP_2)
   2 H+, proton + Chorismate => Isochorismate  (chloroplast)
   Genes: ATZin9_1G66540

4. chorismate hydroxymutase (reversible) (R01717_REV_EXP_2)
   Isochorismate => 2 H+, proton + Chorismate  (chloroplast)
   Genes: ATZin9_1G66540

5. Isochorismate transporter, precursor for SA production (Tr_IC)
   Isochorismate [chloroplast] => Isochorismate [cytosol]